A KEGG organism pathway
Organism: Campylobacter jejuni subsp. jejuni M1 (Prokaryotes > Bacteria > Campylobacterota > Campylobacter)
The steps and any description are KEGG's general ones. This genome's genes are matched to them by orthology.

Reaction sequence 1:
1) UMP <=> UDP. ATP + UMP <=> ADP + UDP (R00158, EC 2.7.4.22). Catalysed by uridylate kinase: pyrH (CJM1_1255).
2) UDP <=> UTP. ATP + UDP <=> ADP + UTP (R00156, EC 2.7.4.6). Catalysed by nucleoside-diphosphate kinase: ndk (CJM1_0312).
3) UTP => CTP. ATP + UTP + Ammonia <=> ADP + Orthophosphate + CTP (R00571, EC 6.3.4.2). Catalysed by CTP synthase: pyrG (CJM1_0025). Alternatively: ATP + UTP + L-Glutamine + H2O <=> ADP + Orthophosphate + CTP + L-Glutamate (R00573, EC 6.3.4.2). Catalysed by CTP synthase: pyrG.
4) CTP <=> CDP. ATP + CDP <=> ADP + CTP (R00570, EC 2.7.4.6). Catalysed by nucleoside-diphosphate kinase: ndk.

Reaction sequence 2:
1) ADP => dADP. dADP + Thioredoxin disulfide + H2O <=> Thioredoxin + ADP (R02017, EC 1.17.4.1). Catalysed by ribonucleoside-diphosphate reductase alpha chain: nrdA (CJM1_0022); ribonucleoside-diphosphate reductase beta chain: nrdB (CJM1_0214).
2) dADP => dATP. ATP + dADP <=> ADP + dATP (R01137, EC 2.7.4.6). Catalysed by nucleoside-diphosphate kinase: ndk.
3) New starting compound: GDP => dGDP. dGDP + Thioredoxin disulfide + H2O <=> GDP + Thioredoxin (R02019, EC 1.17.4.1). Catalysed by ribonucleoside-diphosphate reductase alpha chain: nrdA; ribonucleoside-diphosphate reductase beta chain: nrdB.
4) dGDP => dGTP. ATP + dGDP <=> ADP + dGTP (R01857, EC 2.7.4.6). Catalysed by nucleoside-diphosphate kinase: ndk.
5) New starting compound: CDP => dCDP. dCDP + Thioredoxin disulfide + H2O <=> Thioredoxin + CDP (R02024, EC 1.17.4.1). Catalysed by ribonucleoside-diphosphate reductase alpha chain: nrdA; ribonucleoside-diphosphate reductase beta chain: nrdB.
6) dCDP <=> dCTP. ATP + dCDP <=> ADP + dCTP (R02326, EC 2.7.4.6). Catalysed by nucleoside-diphosphate kinase: ndk.
7) New starting compound: UDP => dUDP. dUDP + Thioredoxin disulfide + H2O <=> Thioredoxin + UDP (R02018, EC 1.17.4.1). Catalysed by ribonucleoside-diphosphate reductase alpha chain: nrdA; ribonucleoside-diphosphate reductase beta chain: nrdB.
8) dUDP <=> dUTP. ATP + dUDP <=> ADP + dUTP (R02331, EC 2.7.4.6). Catalysed by nucleoside-diphosphate kinase: ndk.

Reaction sequence 3:
1) L-Glutamine => Carbamoyl phosphate. 2 ATP + L-Glutamine + HCO3- + H2O <=> 2 ADP + Orthophosphate + L-Glutamate + Carbamoyl phosphate (R00575, EC 6.3.5.5). Catalysed by carbamoyl-phosphate synthase large subunit: carB (CJM1_0262); carbamoyl-phosphate synthase small subunit: carA (CJM1_1438).
2) Carbamoyl phosphate => N-Carbamoyl-L-aspartate. Carbamoyl phosphate + L-Aspartate <=> Orthophosphate + N-Carbamoyl-L-aspartate (R01397, EC 2.1.3.2). Catalysed by aspartate carbamoyltransferase catalytic subunit: pyrB (CJM1_1075).
3) N-Carbamoyl-L-aspartate <=> (S)-Dihydroorotate. (S)-Dihydroorotate + H2O <=> N-Carbamoyl-L-aspartate (R01993, EC 3.5.2.3). Catalysed by dihydroorotase: pyrC (CJM1_0242), pyrC2 (CJM1_1177).
4) (S)-Dihydroorotate <=> Orotate. (S)-Dihydroorotate + Quinone <=> Orotate + Hydroquinone (R01868, EC 1.3.5.2). Catalysed by dihydroorotate dehydrogenase: pyrD (CJM1_0781).
5) Orotate + 5-Phospho-alpha-D-ribose 1-diphosphate <=> Orotidine 5'-phosphate. Orotidine 5'-phosphate + Diphosphate <=> Orotate + 5-Phospho-alpha-D-ribose 1-diphosphate (R01870, EC 2.4.2.10). Catalysed by orotate phosphoribosyltransferase: pyrE (CJM1_0216).
6) Orotidine 5'-phosphate => UMP. Orotidine 5'-phosphate <=> UMP + CO2 (R00965, EC 4.1.1.23). Catalysed by orotidine-5'-phosphate decarboxylase: pyrF (CJM1_0359).

Reaction sequence 4 (genes listed for only part of it):
1) UDP => dUDP. Reaction R02018 (nrdA, nrdB), as in step 7 of reaction sequence 2.
2) dUDP <=> dUTP. Reaction R02331 (ndk), as in step 8 of reaction sequence 2.
3) dUTP => dUMP. Reaction R02100. No gene is listed for this step.
4) dUMP => dTMP. 5,10-Methylenetetrahydrofolate + dUMP + NADPH + H+ <=> Tetrahydrofolate + dTMP + NADP+ (R06613, EC 2.1.1.148). Catalysed by thymidylate synthase (FAD): thyX (CJM1_0024).
5) dTMP => dTDP. ATP + dTMP <=> ADP + dTDP (R02094, EC 2.7.4.9). Catalysed by dTMP kinase: tmk (CJM1_0740).
6) dTDP <=> dTTP. ATP + dTDP <=> ADP + dTTP (R02093, EC 2.7.4.6). Catalysed by nucleoside-diphosphate kinase: ndk.

Further reactions:
  3-Oxopropanoate => 3-Hydroxypropanoate. 3-Hydroxypropanoate + NADP+ <=> 3-Oxopropanoate + NADPH + H+ (R09289, EC 1.1.1.-). Catalysed by 3-hydroxy acid dehydrogenase / malonic semialdehyde reductase: CJM1_0805.
  Uracil => UMP. UMP + Diphosphate <=> Uracil + 5-Phospho-alpha-D-ribose 1-diphosphate (R00966, EC 2.4.2.9). Catalysed by uracil phosphoribosyltransferase: upp (CJM1_1268).
  UMP => Uridine. UMP + H2O <=> Uridine + Orthophosphate (R00963, EC 3.1.3.5). Catalysed by 5'/3'-nucleotidase: surE (CJM1_0275).
  dUMP => dUDP. ATP + dUMP <=> ADP + dUDP (R02098, EC 2.7.4.9). Catalysed by dTMP kinase: tmk.
  dUMP => Deoxyuridine. dUMP + H2O <=> Deoxyuridine + Orthophosphate (R02102, EC 3.1.3.5). Catalysed by 5'/3'-nucleotidase: surE.
  dTMP => Thymidine. dTMP + H2O <=> Thymidine + Orthophosphate (R01569, EC 3.1.3.5). Catalysed by 5'/3'-nucleotidase: surE.
  dTTP => dTMP. dTTP + H2O <=> dTMP + Diphosphate (R11323, EC 3.6.1.-). Catalysed by nucleoside triphosphate pyrophosphatase: maf (CJM1_0485).
  UTP => UMP. UTP + H2O <=> UMP + Diphosphate (R00662, EC 3.6.1.-). Catalysed by nucleoside triphosphate pyrophosphatase: maf.
  CTP => CMP. CTP + H2O <=> CMP + Diphosphate (R00515, EC 3.6.1.-). Catalysed by nucleoside triphosphate pyrophosphatase: maf.
  CMP => Cytidine. CMP + H2O <=> Cytidine + Orthophosphate (R00511, EC 3.1.3.5). Catalysed by 5'/3'-nucleotidase: surE.
  dCMP => Deoxycytidine. dCMP + H2O <=> Deoxycytidine + Orthophosphate (R01664, EC 3.1.3.5). Catalysed by 5'/3'-nucleotidase: surE.
  2'-Deoxy-5-hydroxymethylcytidine-5'-diphosphate => 2'-Deoxy-5-hydroxymethylcytidine-5'-triphosphate. 2'-Deoxy-5-hydroxymethylcytidine-5'-diphosphate + ATP <=> 2'-Deoxy-5-hydroxymethylcytidine-5'-triphosphate + ADP (R00139, EC 2.7.4.6). Catalysed by nucleoside-diphosphate kinase: ndk.
  dCTP => dUTP. dCTP + H2O <=> dUTP + Ammonia (R02325, EC 3.5.4.13). Catalysed by dCTP deaminase: dcd (CJM1_1274).
  3'-UMP => Uridine. 3'-UMP + H2O <=> Uridine + Orthophosphate (R01877, EC 3.1.3.6). Catalysed by 5'/3'-nucleotidase: surE.
  3'-CMP => Cytidine. 3'-CMP + H2O <=> Cytidine + Orthophosphate (R02370, EC 3.1.3.6). Catalysed by 5'/3'-nucleotidase: surE.

This pathway is Pyrimidine metabolism - Campylobacter jejuni subsp. jejuni M1.
KEGG pathway cjm00240
Class: Metabolism > Nucleotide metabolism

Modules complete in this genome:
  Pyrimidine ribonucleotide biosynthesis, UMP => UDP/UTP,CDP/CTP (M00052)
  Deoxyribonucleotide biosynthesis, ADP/GDP/CDP/UDP => dATP/dGTP/dCTP/dUTP (M00053)
